A KEGG organism pathway
Organism: Clostridium tetani 12124569 (Prokaryotes > Bacteria > Clostridia > Clostridium) (part 2 of 5)
The steps and any description are KEGG's general ones. This genome's genes are matched to them by orthology.

## Reaction sequence 19
1. Acetyl-CoA <=> Acetyl phosphate. Acetyl-CoA + Orthophosphate <=> CoA + Acetyl phosphate (R00230, EC 2.3.1.8). Catalysed by phosphate acetyltransferase: eutD (BN906_01328); putative phosphotransacetylase: BN906_02357.
2. Acetyl phosphate <=> Acetate. ATP + Acetate <=> ADP + Acetyl phosphate (R00315, EC 2.7.2.1). Catalysed by acetate kinase: BN906_01329.

## Reaction sequence 20 (genes listed for only part of it)
1. Uroporphyrinogen III <=> Precorrin 2. 2 S-Adenosyl-L-methionine + Uroporphyrinogen III <=> 2 S-Adenosyl-L-homocysteine + Precorrin 2 (R03194, EC 2.1.1.107). Catalysed by uroporphyrinogen III methyltransferase / synthase: BN906_00765.
2. Precorrin 2 <=> Sirohydrochlorin. Reaction R03947. No gene is listed for this step.
3. Sirohydrochlorin <=> Cobalt-sirohydrochlorin. Sirohydrochlorin + Cobalt ion <=> Cobalt-sirohydrochlorin + 2 H+ (R05807, EC 4.99.1.3). Catalysed by sirohydrochlorin cobaltochelatase: cbiK (BN906_00779).
4. Cobalt-sirohydrochlorin <=> Cobalt-factor III. Cobalt-sirohydrochlorin + S-Adenosyl-L-methionine <=> Cobalt-factor III + S-Adenosyl-L-homocysteine (R05808, EC 2.1.1.151). Catalysed by precorrin-2/cobalt-factor-2 C20-methyltransferase: BN906_00772.
5. Cobalt-factor III <=> Cobalt-precorrin 4. S-Adenosyl-L-methionine + Cobalt-factor III + Reduced acceptor <=> S-Adenosyl-L-homocysteine + Cobalt-precorrin 4 + Acceptor (R11580, EC 2.1.1.272). Catalysed by precorrin-3B C17-methyltransferase / cobalt-factor III methyltransferase: BN906_00775.
6. Cobalt-precorrin 4 <=> Cobalt-precorrin 5A. Cobalt-precorrin 4 + S-Adenosyl-L-methionine <=> Cobalt-precorrin 5A + S-Adenosyl-L-homocysteine (R05810, EC 2.1.1.271). Catalysed by precorrin-4/cobalt-precorrin-4 C11-methyltransferase: BN906_00773.
7. Cobalt-precorrin 5A <=> Cobalt-precorrin 5B. Cobalt-precorrin 5A + H2O <=> Cobalt-precorrin 5B + Acetaldehyde (R07772, EC 3.7.1.12). Catalysed by cobalt-precorrin 5A hydrolase: cbiG (BN906_00774).
8. Cobalt-precorrin 5B <=> Cobalt-precorrin 6. Cobalt-precorrin 5B + S-Adenosyl-L-methionine <=> Cobalt-precorrin 6 + S-Adenosyl-L-homocysteine (R07773, EC 2.1.1.195). Catalysed by cobalt-precorrin-5B (C1)-methyltransferase: cbiD (BN906_00770).
9. Cobalt-precorrin 6 <=> Cobalt-dihydro-precorrin 6. Cobalt-precorrin 6 + NADH + H+ <=> Cobalt-dihydro-precorrin 6 + NAD+ (R05812, EC 1.3.1.106). Catalysed by precorrin-6A/cobalt-precorrin-6A reductase: cbiJ (BN906_00776).
10. Cobalt-dihydro-precorrin 6 <=> Cobalt-precorrin 7. Cobalt-dihydro-precorrin 6 + S-Adenosyl-L-methionine <=> Cobalt-precorrin 7 + S-Adenosyl-L-homocysteine + CO2 (R07774, EC 2.1.1.196). Catalysed by precorrin-6B C5,15-methyltransferase / cobalt-precorrin-6B C5,C15-methyltransferase: cbiT (BN906_00771).
11. Cobalt-precorrin 7 <=> Cobalt-precorrin 8. Cobalt-precorrin 7 + S-Adenosyl-L-methionine <=> Cobalt-precorrin 8 + S-Adenosyl-L-homocysteine (R07775, EC 2.1.1.289). Catalysed by precorrin-6B C5,15-methyltransferase / cobalt-precorrin-6B C5,C15-methyltransferase: cbiT.
12. Cobalt-precorrin 8 <=> Cobyrinate (R05814, EC 5.4.99.60). Catalysed by precorrin-8X/cobalt-precorrin-8 methylmutase: cbiC (BN906_00769).
13. Cobyrinate <=> Cob(II)yrinate a,c diamide. Cobyrinate + 2 L-Glutamine + 2 ATP + 2 H2O <=> Cob(II)yrinate a,c diamide + 2 L-Glutamate + 2 ADP + 2 Orthophosphate (R05815, EC 6.3.5.11). Catalysed by cobyrinic acid a,c-diamide synthase: BN906_00768.

## Reaction sequence 21 (genes listed for only part of it)
1. beta-D-Glucose 6-phosphate <=> D-Glucono-1,5-lactone 6-phosphate. beta-D-Glucose 6-phosphate + NADP+ <=> D-Glucono-1,5-lactone 6-phosphate + NADPH + H+ (R02736, EC 1.1.1.363, 1.1.1.49). Catalysed by glucose-6-phosphate 1-dehydrogenase: BN906_02010. Alternatively: beta-D-Glucose 6-phosphate + NAD+ <=> D-Glucono-1,5-lactone 6-phosphate + NADH + H+ (R10907, EC 1.1.1.363). Catalysed by glucose-6-phosphate 1-dehydrogenase: BN906_02010.
2. D-Glucono-1,5-lactone 6-phosphate <=> 6-Phospho-D-gluconate. Reaction R02035. No gene is listed for this step.
3. 6-Phospho-D-gluconate <=> D-Ribulose 5-phosphate. 6-Phospho-D-gluconate + NADP+ <=> D-Ribulose 5-phosphate + CO2 + NADPH + H+ (R01528, EC 1.1.1.44). Catalysed by 6-phosphogluconate dehydrogenase: BN906_02011. Alternatively: 6-Phospho-D-gluconate + NAD+ <=> D-Ribulose 5-phosphate + CO2 + NADH + H+ (R10221, EC 1.1.1.343). Catalysed by 6-phosphogluconate dehydrogenase: BN906_02011.
4. D-Ribulose 5-phosphate <=> D-Xylulose 5-phosphate. Reaction R01529 (BN906_01316), as in step 4 of reaction sequence 9.
5. From the product of step 3: D-Ribulose 5-phosphate <=> D-Ribose 5-phosphate. Reaction R01056 (BN906_00320), as in step 5 of reaction sequence 9.
6. D-Ribose 5-phosphate + D-Xylulose 5-phosphate <=> Sedoheptulose 7-phosphate + D-Glyceraldehyde 3-phosphate. Reaction R01641 (BN906_01435), as in step 3 of reaction sequence 9.
7. Sedoheptulose 7-phosphate + D-Glyceraldehyde 3-phosphate <=> D-Erythrose 4-phosphate + D-Fructose 6-phosphate. Reaction R08575 (BN906_00229), as in step 2 of reaction sequence 9.
8. D-Erythrose 4-phosphate + D-Xylulose 5-phosphate <=> D-Fructose 6-phosphate + D-Glyceraldehyde 3-phosphate. Reaction R01067 (BN906_01435), as in step 1 of reaction sequence 9.
9. D-Fructose 6-phosphate <=> alpha-D-Glucose 6-phosphate. Reaction R13199 (pgi), as in step 2 of reaction sequence 2.
10. alpha-D-Glucose 6-phosphate <=> beta-D-Glucose 6-phosphate (R02739, EC 5.3.1.9). Catalysed by glucose-6-phosphate isomerase: pgi.

## Reaction sequence 22 (genes listed for only part of it)
1. CO2 + D-Ribulose 1,5-bisphosphate <=> 3-Phospho-D-glycerate. Reaction R00024. No gene is listed for this step.
2. 3-Phospho-D-glycerate <=> 3-Phospho-D-glyceroyl phosphate. Reaction R01512 (pgk), as in step 7 of reaction sequence 2.
3. 3-Phospho-D-glyceroyl phosphate <=> D-Glyceraldehyde 3-phosphate. Reaction R01061 (BN906_00400), as in step 6 of reaction sequence 2.
4. D-Glyceraldehyde 3-phosphate <=> Glycerone phosphate. Reaction R01015 (tpiA), as in step 5 of reaction sequence 2.
5. D-Glyceraldehyde 3-phosphate + Glycerone phosphate <=> D-Fructose 1,6-bisphosphate. Reaction R01068 (BN906_00364, BN906_00533), as in step 4 of reaction sequence 2.
6. D-Fructose 1,6-bisphosphate <=> D-Fructose 6-phosphate. D-Fructose 1,6-bisphosphate + H2O <=> D-Fructose 6-phosphate + Orthophosphate (R00762, EC 3.1.3.11). Catalysed by fructose-1,6-bisphosphatase II: glpX (BN906_01070); fructose-1,6-bisphosphatase III: BN906_00628.
7. D-Fructose 6-phosphate + D-Glyceraldehyde 3-phosphate <=> D-Erythrose 4-phosphate + D-Xylulose 5-phosphate. Reaction R01067 (BN906_01435), as in step 1 of reaction sequence 9.
8. D-Erythrose 4-phosphate + Glycerone phosphate <=> Sedoheptulose 1,7-bisphosphate. Sedoheptulose 1,7-bisphosphate <=> Glycerone phosphate + D-Erythrose 4-phosphate (R01829, EC 4.1.2.13). Catalysed by fructose-bisphosphate aldolase, class II: BN906_00364, BN906_00533.
9. From the product of step 7: D-Erythrose 4-phosphate + D-Fructose 6-phosphate <=> Sedoheptulose 7-phosphate + D-Glyceraldehyde 3-phosphate. Reaction R08575 (BN906_00229), as in step 2 of reaction sequence 9.
10. From the product of step 8: Sedoheptulose 1,7-bisphosphate <=> Sedoheptulose 7-phosphate. Reaction R01845. No gene is listed for this step.
11. Sedoheptulose 7-phosphate + D-Glyceraldehyde 3-phosphate <=> D-Ribose 5-phosphate + D-Xylulose 5-phosphate. Reaction R01641 (BN906_01435), as in step 3 of reaction sequence 9.
12. D-Ribose 5-phosphate <=> D-Ribulose 5-phosphate. Reaction R01056 (BN906_00320), as in step 5 of reaction sequence 9.
13. From the product of step 11: D-Xylulose 5-phosphate <=> D-Ribulose 5-phosphate. Reaction R01529 (BN906_01316), as in step 4 of reaction sequence 9.
14. D-Ribulose 5-phosphate <=> D-Ribulose 1,5-bisphosphate. Reaction R01523. No gene is listed for this step.

## Reaction sequence 23 (genes listed for only part of it)
1. 5-Phospho-alpha-D-ribose 1-diphosphate + L-Glutamine <=> 5-Phosphoribosylamine. 5-Phosphoribosylamine + Diphosphate + L-Glutamate <=> L-Glutamine + 5-Phospho-alpha-D-ribose 1-diphosphate + H2O (R01072, EC 2.4.2.14). Catalysed by amidophosphoribosyltransferase: BN906_02158.
2. 5-Phosphoribosylamine <=> 5'-Phosphoribosylglycinamide. ATP + 5-Phosphoribosylamine + Glycine <=> ADP + Orthophosphate + 5'-Phosphoribosylglycinamide (R04144, EC 6.3.4.13). Catalysed by phosphoribosylamine---glycine ligase: BN906_02154.
3. 5'-Phosphoribosylglycinamide <=> 5'-Phosphoribosyl-N-formylglycinamide. 10-Formyltetrahydrofolate + 5'-Phosphoribosylglycinamide <=> Tetrahydrofolate + 5'-Phosphoribosyl-N-formylglycinamide (R04325, EC 2.1.2.2). Catalysed by phosphoribosylglycinamide formyltransferase 1: purN (BN906_02156).
4. 5'-Phosphoribosyl-N-formylglycinamide <=> 2-(Formamido)-N1-(5'-phosphoribosyl)acetamidine. ATP + 5'-Phosphoribosyl-N-formylglycinamide + L-Glutamine + H2O <=> ADP + Orthophosphate + 2-(Formamido)-N1-(5'-phosphoribosyl)acetamidine + L-Glutamate (R04463, EC 6.3.5.3). Catalysed by phosphoribosylformylglycinamidine synthase: BN906_01092.
5. 2-(Formamido)-N1-(5'-phosphoribosyl)acetamidine <=> Aminoimidazole ribotide. ATP + 2-(Formamido)-N1-(5'-phosphoribosyl)acetamidine <=> ADP + Orthophosphate + Aminoimidazole ribotide (R04208, EC 6.3.3.1). Catalysed by phosphoribosylformylglycinamidine cyclo-ligase: BN906_02157.
6. Aminoimidazole ribotide <=> 5-Carboxyamino-1-(5-phospho-D-ribosyl)imidazole. Reaction R07404. No gene is listed for this step.
7. 5-Carboxyamino-1-(5-phospho-D-ribosyl)imidazole <=> 1-(5-Phospho-D-ribosyl)-5-amino-4-imidazolecarboxylate (R07405, EC 5.4.99.18). Catalysed by 5-(carboxyamino)imidazole ribonucleotide mutase: BN906_02159.
8. 1-(5-Phospho-D-ribosyl)-5-amino-4-imidazolecarboxylate <=> 1-(5'-Phosphoribosyl)-5-amino-4-(N-succinocarboxamide)-imidazole. ATP + 1-(5-Phospho-D-ribosyl)-5-amino-4-imidazolecarboxylate + L-Aspartate <=> ADP + Orthophosphate + 1-(5'-Phosphoribosyl)-5-amino-4-(N-succinocarboxamide)-imidazole (R04591, EC 6.3.2.6). Catalysed by phosphoribosylaminoimidazole-succinocarboxamide synthase: BN906_01248.
9. 1-(5'-Phosphoribosyl)-5-amino-4-(N-succinocarboxamide)-imidazole <=> 1-(5'-Phosphoribosyl)-5-amino-4-imidazolecarboxamide. Reaction R04559. No gene is listed for this step.
10. 1-(5'-Phosphoribosyl)-5-amino-4-imidazolecarboxamide <=> 1-(5'-Phosphoribosyl)-5-formamido-4-imidazolecarboxamide. 10-Formyltetrahydrofolate + 1-(5'-Phosphoribosyl)-5-amino-4-imidazolecarboxamide <=> Tetrahydrofolate + 1-(5'-Phosphoribosyl)-5-formamido-4-imidazolecarboxamide (R04560, EC 2.1.2.3). Catalysed by phosphoribosylaminoimidazolecarboxamide formyltransferase / IMP cyclohydrolase: purH (BN906_02155).
11. 1-(5'-Phosphoribosyl)-5-formamido-4-imidazolecarboxamide <=> IMP. IMP + H2O <=> 1-(5'-Phosphoribosyl)-5-formamido-4-imidazolecarboxamide (R01127, EC 3.5.4.10). Catalysed by phosphoribosylaminoimidazolecarboxamide formyltransferase / IMP cyclohydrolase: purH.

## Reaction sequence 24 (genes listed for only part of it)
1. GTP <=> 2,5-Diamino-6-(5-phospho-D-ribosylamino)pyrimidin-4(3H)-one. GTP + 4 H2O <=> Formate + 2,5-Diamino-6-(5-phospho-D-ribosylamino)pyrimidin-4(3H)-one + 2 Orthophosphate (R00425, EC 3.5.4.25). Catalysed by 3,4-dihydroxy 2-butanone 4-phosphate synthase / GTP cyclohydrolase II: ribA (BN906_00704).
2. 2,5-Diamino-6-(5-phospho-D-ribosylamino)pyrimidin-4(3H)-one <=> 5-Amino-6-(5'-phosphoribosylamino)uracil. 2,5-Diamino-6-(5-phospho-D-ribosylamino)pyrimidin-4(3H)-one + H2O <=> 5-Amino-6-(5'-phosphoribosylamino)uracil + Ammonia (R03459, EC 3.5.4.26). Catalysed by diaminohydroxyphosphoribosylaminopyrimidine deaminase / 5-amino-6-(5-phosphoribosylamino)uracil reductase: BN906_00702.
3. 5-Amino-6-(5'-phosphoribosylamino)uracil <=> 5-Amino-6-(5'-phospho-D-ribitylamino)uracil. 5-Amino-6-(5'-phospho-D-ribitylamino)uracil + NADP+ <=> 5-Amino-6-(5'-phosphoribosylamino)uracil + NADPH + H+ (R03458, EC 1.1.1.193). Catalysed by diaminohydroxyphosphoribosylaminopyrimidine deaminase / 5-amino-6-(5-phosphoribosylamino)uracil reductase: BN906_00702.
4. 5-Amino-6-(5'-phospho-D-ribitylamino)uracil <=> 5-Amino-6-(1-D-ribitylamino)uracil. Reaction R07280. No gene is listed for this step.
5. New starting compound: D-Ribulose 5-phosphate <=> L-3,4-Dihydroxybutan-2-one 4-phosphate. D-Ribulose 5-phosphate <=> L-3,4-Dihydroxybutan-2-one 4-phosphate + Formate (R07281, EC 4.1.99.12). Catalysed by 3,4-dihydroxy 2-butanone 4-phosphate synthase: ribB (BN906_00970); 3,4-dihydroxy 2-butanone 4-phosphate synthase / GTP cyclohydrolase II: ribA.
6. 5-Amino-6-(1-D-ribitylamino)uracil + L-3,4-Dihydroxybutan-2-one 4-phosphate <=> 6,7-Dimethyl-8-(D-ribityl)lumazine. 5-Amino-6-(1-D-ribitylamino)uracil + L-3,4-Dihydroxybutan-2-one 4-phosphate <=> 6,7-Dimethyl-8-(D-ribityl)lumazine + 2 H2O + Orthophosphate (R04457, EC 2.5.1.78). Catalysed by 6,7-dimethyl-8-ribityllumazine synthase: ribH (BN906_00705).
7. 6,7-Dimethyl-8-(D-ribityl)lumazine <=> Riboflavin. 2 6,7-Dimethyl-8-(D-ribityl)lumazine <=> Riboflavin + 5-Amino-6-(1-D-ribitylamino)uracil (R00066, EC 2.5.1.9). Catalysed by riboflavin synthase: BN906_00703.
8. Riboflavin <=> FMN. ATP + Riboflavin <=> ADP + FMN (R00549, EC 2.7.1.26). Catalysed by riboflavin kinase / FMN adenylyltransferase: ribC (BN906_01376).
9. FMN <=> FAD. ATP + FMN <=> Diphosphate + FAD (R00161, EC 2.7.7.2). Catalysed by riboflavin kinase / FMN adenylyltransferase: ribC.

## Reaction sequence 25 (genes listed for only part of it)
1. L-Aspartate <=> 4-Phospho-L-aspartate. Reaction R00480 (BN906_01381, BN906_02569), as in step 1 of reaction sequence 4.
2. 4-Phospho-L-aspartate <=> L-Aspartate 4-semialdehyde. Reaction R02291 (BN906_02504), as in step 2 of reaction sequence 4.
3. L-Aspartate 4-semialdehyde <=> L-Homoserine. Reaction R01773 (BN906_00936, BN906_02568), as in step 3 of reaction sequence 7. Alternatively: Reaction R01775 (BN906_00936, BN906_02568), as in step 3 of reaction sequence 7.
4. L-Homoserine <=> O-Succinyl-L-homoserine. Succinyl-CoA + L-Homoserine <=> CoA + O-Succinyl-L-homoserine (R01777, EC 2.3.1.46). Catalysed by homoserine O-succinyltransferase/O-acetyltransferase: BN906_01224.
5. O-Succinyl-L-homoserine <=> L-Cystathionine. Reaction R03260. No gene is listed for this step.
6. From the product of step 3: L-Homoserine <=> O-Phospho-L-homoserine. Reaction R01771 (BN906_02570), as in step 4 of reaction sequence 7.
7. O-Phospho-L-homoserine <=> L-Cystathionine. Reaction R13363. No gene is listed for this step.
8. L-Cystathionine <=> L-Homocysteine. L-Cystathionine + H2O <=> L-Homocysteine + Ammonia + Pyruvate (R01286, EC 4.4.1.13). Catalysed by cysteine-S-conjugate beta-lyase: BN906_00865.
9. L-Homocysteine <=> L-Methionine. 5-Methyltetrahydrofolate + L-Homocysteine <=> Tetrahydrofolate + L-Methionine (R00946, EC 2.1.1.13). Catalysed by 5-methyltetrahydrofolate--homocysteine methyltransferase: BN906_01951.

## Reaction sequence 26 (genes listed for only part of it)
1. D-Glyceraldehyde 3-phosphate + Pyruvate <=> 1-Deoxy-D-xylulose 5-phosphate. Pyruvate + D-Glyceraldehyde 3-phosphate <=> 1-Deoxy-D-xylulose 5-phosphate + CO2 (R05636, EC 2.2.1.7). Catalysed by 1-deoxy-D-xylulose-5-phosphate synthase: BN906_01710.
2. 1-Deoxy-D-xylulose 5-phosphate <=> 2-C-Methyl-D-erythritol 4-phosphate. 2-C-Methyl-D-erythritol 4-phosphate + NADP+ <=> 1-Deoxy-D-xylulose 5-phosphate + NADPH + H+ (R05688, EC 1.1.1.267). Catalysed by 1-deoxy-D-xylulose-5-phosphate reductoisomerase: BN906_01364.
3. 2-C-Methyl-D-erythritol 4-phosphate <=> 4-(Cytidine 5'-diphospho)-2-C-methyl-D-erythritol. 2-C-Methyl-D-erythritol 4-phosphate + CTP <=> 4-(Cytidine 5'-diphospho)-2-C-methyl-D-erythritol + Diphosphate (R05633, EC 2.7.7.60). Catalysed by 2-C-methyl-D-erythritol 4-phosphate cytidylyltransferase: ispD (BN906_02884).
4. 4-(Cytidine 5'-diphospho)-2-C-methyl-D-erythritol <=> 2-Phospho-4-(cytidine 5'-diphospho)-2-C-methyl-D-erythritol. 4-(Cytidine 5'-diphospho)-2-C-methyl-D-erythritol + ATP <=> 2-Phospho-4-(cytidine 5'-diphospho)-2-C-methyl-D-erythritol + ADP (R05634, EC 2.7.1.148). Catalysed by 4-diphosphocytidyl-2-C-methyl-D-erythritol kinase: ipk (BN906_00296).
5. 2-Phospho-4-(cytidine 5'-diphospho)-2-C-methyl-D-erythritol <=> 2-C-Methyl-D-erythritol 2,4-cyclodiphosphate. 2-Phospho-4-(cytidine 5'-diphospho)-2-C-methyl-D-erythritol <=> 2-C-Methyl-D-erythritol 2,4-cyclodiphosphate + CMP (R05637, EC 4.6.1.12). Catalysed by 2-C-methyl-D-erythritol 2,4-cyclodiphosphate synthase: ispF (BN906_00235).
6. 2-C-Methyl-D-erythritol 2,4-cyclodiphosphate <=> 1-Hydroxy-2-methyl-2-butenyl 4-diphosphate. 2-C-Methyl-D-erythritol 2,4-cyclodiphosphate + 2 Reduced ferredoxin <=> 1-Hydroxy-2-methyl-2-butenyl 4-diphosphate + H2O + 2 Oxidized ferredoxin (R08689, EC 1.17.7.1). Catalysed by (E)-4-hydroxy-3-methylbut-2-enyl-diphosphate synthase: ispG (BN906_01366). Alternatively: 1-Hydroxy-2-methyl-2-butenyl 4-diphosphate + H2O + Oxidized flavodoxin <=> 2-C-Methyl-D-erythritol 2,4-cyclodiphosphate + Reduced flavodoxin (R10859, EC 1.17.7.3). Catalysed by (E)-4-hydroxy-3-methylbut-2-enyl-diphosphate synthase: ispG.
7. 1-Hydroxy-2-methyl-2-butenyl 4-diphosphate <=> Isopentenyl diphosphate. 1-Hydroxy-2-methyl-2-butenyl 4-diphosphate + 2 Reduced ferredoxin + 2 H+ <=> Isopentenyl diphosphate + 2 Oxidized ferredoxin + H2O (R05884, EC 1.17.7.4). Catalysed by 4-hydroxy-3-methylbut-2-en-1-yl diphosphate reductase: lytB (BN906_01415).
8. Isopentenyl diphosphate <=> Dimethylallyl diphosphate. Reaction R01123. No gene is listed for this step.

## Reaction sequence 27 (genes listed for only part of it)
1. Uroporphyrinogen III <=> Precorrin 2. Reaction R03194 (BN906_00765), as in step 1 of reaction sequence 20.
2. Precorrin 2 <=> Precorrin 3A. S-Adenosyl-L-methionine + Precorrin 2 <=> S-Adenosyl-L-homocysteine + Precorrin 3A + H+ (R03948, EC 2.1.1.130). Catalysed by precorrin-2/cobalt-factor-2 C20-methyltransferase: BN906_00772.
3. Precorrin 3A <=> Precorrin 3B. Reaction R05217. No gene is listed for this step.
4. Precorrin 3B <=> Precorrin 4. S-Adenosyl-L-methionine + Precorrin 3B <=> S-Adenosyl-L-homocysteine + Precorrin 4 (R05180, EC 2.1.1.131). Catalysed by precorrin-3B C17-methyltransferase / cobalt-factor III methyltransferase: BN906_00775.
5. Precorrin 4 <=> Precorrin 5. S-Adenosyl-L-methionine + Precorrin 4 <=> S-Adenosyl-L-homocysteine + Precorrin 5 (R05181, EC 2.1.1.133). Catalysed by precorrin-4/cobalt-precorrin-4 C11-methyltransferase: BN906_00773.
6. Precorrin 5 <=> Precorrin 6X. Reaction R05219. No gene is listed for this step.
7. Precorrin 6X <=> Precorrin 6Y. Precorrin 6Y + NADP+ <=> Precorrin 6X + NADPH + H+ (R05150, EC 1.3.1.54). Catalysed by precorrin-6A/cobalt-precorrin-6A reductase: cbiJ.
8. Precorrin 6Y <=> Precorrin 8X. 2 S-Adenosyl-L-methionine + Precorrin 6Y <=> 2 S-Adenosyl-L-homocysteine + Precorrin 8X + CO2 (R05149, EC 2.1.1.132). Catalysed by precorrin-6B C5,15-methyltransferase / cobalt-precorrin-6B C5,C15-methyltransferase: cbiT.
9. Precorrin 8X <=> Hydrogenobyrinate (R05177, EC 5.4.99.61). Catalysed by precorrin-8X/cobalt-precorrin-8 methylmutase: cbiC.
10. Hydrogenobyrinate <=> Hydrogenobyrinate a,c diamide. Hydrogenobyrinate + 2 L-Glutamine + 2 ATP + 2 H2O <=> Hydrogenobyrinate a,c diamide + 2 Orthophosphate + 2 L-Glutamate + 2 ADP (R05224, EC 6.3.5.9). Catalysed by cobyrinic acid a,c-diamide synthase: BN906_00768.
11. Hydrogenobyrinate a,c diamide <=> Cob(II)yrinate a,c diamide. Reaction R05227. No gene is listed for this step.

## Reaction sequence 28 (genes listed for only part of it)
1. L-Glutamate <=> L-Glutamyl-tRNA(Glu). tRNA(Glu) + L-Glutamate + ATP <=> L-Glutamyl-tRNA(Glu) + Diphosphate + AMP (R05578, EC 6.1.1.17). Catalysed by glutamyl-tRNA synthetase: gltX (BN906_01039).
2. L-Glutamyl-tRNA(Glu) <=> (S)-4-Amino-5-oxopentanoate. L-Glutamyl-tRNA(Glu) + NADPH + H+ <=> (S)-4-Amino-5-oxopentanoate + tRNA(Glu) + NADP+ (R04109, EC 1.2.1.70). Catalysed by glutamyl-tRNA reductase: hemA (BN906_00763).
3. (S)-4-Amino-5-oxopentanoate <=> 5-Aminolevulinate. 5-Aminolevulinate <=> (S)-4-Amino-5-oxopentanoate (R02272, EC 5.4.3.8). Catalysed by glutamate-1-semialdehyde 2,1-aminomutase: BN906_00767.
4. 5-Aminolevulinate <=> Porphobilinogen. 2 5-Aminolevulinate <=> Porphobilinogen + 2 H2O (R00036, EC 4.2.1.24). Catalysed by porphobilinogen synthase: BN906_00766.
5. Porphobilinogen <=> Hydroxymethylbilane. 4 Porphobilinogen + H2O <=> Hydroxymethylbilane + 4 Ammonia (R00084, EC 2.5.1.61). Catalysed by hydroxymethylbilane synthase: hemC (BN906_00764).
6. Hydroxymethylbilane <=> Uroporphyrinogen III. Hydroxymethylbilane <=> Uroporphyrinogen III + H2O (R03165, EC 4.2.1.75). Catalysed by uroporphyrinogen III methyltransferase / synthase: BN906_00765.
7. Uroporphyrinogen III <=> Coproporphyrinogen III. Reaction R03197. No gene is listed for this step.
8. Coproporphyrinogen III <=> Protoporphyrinogen IX. Coproporphyrinogen III + 2 S-Adenosyl-L-methionine <=> Protoporphyrinogen IX + 2 CO2 + 2 L-Methionine + 2 5'-Deoxyadenosine (R06895, EC 1.3.98.3). Catalysed by oxygen-independent coproporphyrinogen III oxidase: BN906_02785.
9. Protoporphyrinogen IX <=> Protoporphyrin. Reaction R03222 or R09489 or R12605. No gene is listed for this step.
10. Protoporphyrin <=> Heme. Reaction R00310. No gene is listed for this step.

## Reaction sequence 29 (genes listed for only part of it)
1. Phosphoenolpyruvate + D-Erythrose 4-phosphate <=> 2-Dehydro-3-deoxy-D-arabino-heptonate 7-phosphate. Phosphoenolpyruvate + D-Erythrose 4-phosphate + H2O <=> 2-Dehydro-3-deoxy-D-arabino-heptonate 7-phosphate + Orthophosphate (R01826, EC 2.5.1.54). Catalysed by 3-deoxy-7-phosphoheptulonate synthase: BN906_01754.
2. 2-Dehydro-3-deoxy-D-arabino-heptonate 7-phosphate <=> 3-Dehydroquinate. 2-Dehydro-3-deoxy-D-arabino-heptonate 7-phosphate <=> 3-Dehydroquinate + Orthophosphate (R03083, EC 4.2.3.4). Catalysed by 3-dehydroquinate synthase: BN906_01756.
3. 3-Dehydroquinate <=> 3-Dehydroshikimate. 3-Dehydroquinate <=> 3-Dehydroshikimate + H2O (R03084, EC 4.2.1.10). Catalysed by 3-dehydroquinate dehydratase II: BN906_01730.
4. 3-Dehydroshikimate <=> Shikimate. Reaction R02413. No gene is listed for this step.
5. Shikimate <=> Shikimate 3-phosphate. ATP + Shikimate <=> ADP + Shikimate 3-phosphate (R02412, EC 2.7.1.71). Catalysed by shikimate kinase: BN906_01731.
6. Shikimate 3-phosphate <=> 5-O-(1-Carboxyvinyl)-3-phosphoshikimate. Phosphoenolpyruvate + Shikimate 3-phosphate <=> Orthophosphate + 5-O-(1-Carboxyvinyl)-3-phosphoshikimate (R03460, EC 2.5.1.19). Catalysed by 3-phosphoshikimate 1-carboxyvinyltransferase: BN906_01753.
7. 5-O-(1-Carboxyvinyl)-3-phosphoshikimate <=> Chorismate. 5-O-(1-Carboxyvinyl)-3-phosphoshikimate <=> Chorismate + Orthophosphate (R01714, EC 4.2.3.5). Catalysed by chorismate synthase: BN906_02309.

## Reaction sequence 30 (genes listed for only part of it)
1. Sulfur-carrier protein <=> Adenylyl-[sulfur-carrier protein]. Sulfur-carrier protein + ATP <=> Adenylyl-[sulfur-carrier protein] + Diphosphate (R07459, EC 2.7.7.73). Catalysed by sulfur carrier protein ThiS adenylyltransferase: moeB (BN906_01897).
2. Adenylyl-[sulfur-carrier protein] <=> Thiocarboxy-[sulfur-carrier protein]. Reaction R07461. No gene is listed for this step.
3. New starting compound: L-Tyrosine <=> Iminoglycine. L-Tyrosine + S-Adenosyl-L-methionine + Reduced acceptor <=> Iminoglycine + 4-Cresol + 5'-Deoxyadenosine + L-Methionine + Acceptor (R10246, EC 4.1.99.19). Catalysed by 2-iminoacetate synthase: thiH (BN906_01430), BN906_01895.
4. 1-Deoxy-D-xylulose 5-phosphate + Iminoglycine + Thiocarboxy-[sulfur-carrier protein] <=> 2-[(2R,5Z)-2-Carboxy-4-methylthiazol-5(2H)-ylidene]ethyl phosphate. 1-Deoxy-D-xylulose 5-phosphate + Iminoglycine + Thiocarboxy-[sulfur-carrier protein] <=> 2-[(2R,5Z)-2-Carboxy-4-methylthiazol-5(2H)-ylidene]ethyl phosphate + Sulfur-carrier protein + 2 H2O (R10247, EC 2.8.1.10). Catalysed by thiazole synthase: thiG (BN906_01896).
5. 2-[(2R,5Z)-2-Carboxy-4-methylthiazol-5(2H)-ylidene]ethyl phosphate <=> 2-(2-Carboxy-4-methylthiazol-5-yl)ethyl phosphate. Reaction R09977. No gene is listed for this step.
6. New starting compound: Aminoimidazole ribotide <=> 4-Amino-2-methyl-5-(phosphooxymethyl)pyrimidine. Aminoimidazole ribotide + S-Adenosyl-L-methionine <=> 4-Amino-2-methyl-5-(phosphooxymethyl)pyrimidine + 5'-Deoxyadenosine + L-Methionine + Formate + CO (R03472, EC 4.1.99.17). Catalysed by phosphomethylpyrimidine synthase: thiC_2 (BN906_00870).
7. 4-Amino-2-methyl-5-(phosphooxymethyl)pyrimidine <=> 4-Amino-5-hydroxymethyl-2-methylpyrimidine diphosphate. Reaction R04509 (BN906_01900), as in step 3 of reaction sequence 12.
8. 4-Amino-5-hydroxymethyl-2-methylpyrimidine diphosphate + 2-(2-Carboxy-4-methylthiazol-5-yl)ethyl phosphate <=> Thiamin monophosphate. 4-Amino-5-hydroxymethyl-2-methylpyrimidine diphosphate + 2-(2-Carboxy-4-methylthiazol-5-yl)ethyl phosphate <=> Thiamin monophosphate + Diphosphate + CO2 (R10712, EC 2.5.1.3). Catalysed by thiamine-phosphate pyrophosphorylase: tenI, BN906_01898.
9. Thiamin monophosphate <=> Thiamin diphosphate. Reaction R00617. No gene is listed for this step.

## Reaction sequence 31 (genes listed for only part of it)
1. Malonyl-[acyl-carrier protein] <=> Malonyl-[acp] methyl ester. Reaction R09543. No gene is listed for this step.
2. Malonyl-[acp] methyl ester <=> 3-Ketoglutaryl-[acp] methyl ester. Malonyl-[acp] methyl ester + Malonyl-[acyl-carrier protein] <=> 3-Ketoglutaryl-[acp] methyl ester + CO2 + Acyl-carrier protein (R10115, EC 2.3.1.179). Catalysed by 3-oxoacyl-[acyl-carrier-protein] synthase II: BN906_00113.
3. 3-Ketoglutaryl-[acp] methyl ester <=> 3-Hydroxyglutaryl-[acp] methyl ester. 3-Ketoglutaryl-[acp] methyl ester + NADPH + H+ <=> 3-Hydroxyglutaryl-[acp] methyl ester + NADP+ (R10116, EC 1.1.1.100). Catalysed by 3-oxoacyl-[acyl-carrier protein] reductase: fabG_1, fabG_2.
4. 3-Hydroxyglutaryl-[acp] methyl ester <=> Enoylglutaryl-[acp] methyl ester. 3-Hydroxyglutaryl-[acp] methyl ester <=> Enoylglutaryl-[acp] methyl ester + H2O (R10117, EC 4.2.1.59). Catalysed by 3-hydroxyacyl-[acyl-carrier-protein] dehydratase: fabZ.
5. Enoylglutaryl-[acp] methyl ester <=> Glutaryl-[acp] methyl ester. Reaction R10118. No gene is listed for this step.
6. Glutaryl-[acp] methyl ester <=> 3-Ketopimeloyl-[acp] methyl ester. Glutaryl-[acp] methyl ester + Malonyl-[acyl-carrier protein] <=> 3-Ketopimeloyl-[acp] methyl ester + CO2 + Acyl-carrier protein (R10119, EC 2.3.1.179). Catalysed by 3-oxoacyl-[acyl-carrier-protein] synthase II: BN906_00113.
7. 3-Ketopimeloyl-[acp] methyl ester <=> 3-Hydroxypimeloyl-[acp] methyl ester. 3-Ketopimeloyl-[acp] methyl ester + NADPH + H+ <=> 3-Hydroxypimeloyl-[acp] methyl ester + NADP+ (R10120, EC 1.1.1.100). Catalysed by 3-oxoacyl-[acyl-carrier protein] reductase: fabG_1, fabG_2.
8. 3-Hydroxypimeloyl-[acp] methyl ester <=> Enoylpimeloyl-[acp] methyl ester. 3-Hydroxypimeloyl-[acp] methyl ester <=> Enoylpimeloyl-[acp] methyl ester + H2O (R10121, EC 4.2.1.59). Catalysed by 3-hydroxyacyl-[acyl-carrier-protein] dehydratase: fabZ.
9. Enoylpimeloyl-[acp] methyl ester <=> Pimeloyl-[acyl-carrier protein] methyl ester. Reaction R10122. No gene is listed for this step.
10. Pimeloyl-[acyl-carrier protein] methyl ester <=> Pimeloyl-[acyl-carrier protein]. Reaction R09725. No gene is listed for this step.

## Reaction sequence 32 (genes listed for only part of it)
1. L-Glutamine <=> Carbamoyl phosphate. Reaction R00575. No gene is listed for this step.
2. Carbamoyl phosphate <=> N-Carbamoyl-L-aspartate. Carbamoyl phosphate + L-Aspartate <=> Orthophosphate + N-Carbamoyl-L-aspartate (R01397, EC 2.1.3.2). Catalysed by aspartate carbamoyltransferase catalytic subunit: pyrB (BN906_02596); aspartate carbamoyltransferase regulatory subunit: BN906_02595.
3. N-Carbamoyl-L-aspartate <=> (S)-Dihydroorotate. (S)-Dihydroorotate + H2O <=> N-Carbamoyl-L-aspartate (R01993, EC 3.5.2.3). Catalysed by dihydroorotase: pyrC (BN906_00978), BN906_02594.

This pathway is Metabolic pathways - Clostridium tetani 12124569.
KEGG pathway ctet01100
